Stanieria-Cyanosphaera (paromita98/RECONSTRUCTION-OF-GENOME-SCALE-METABOLIC-MODEL): acetaldehyde biosynthesis II
Organism: Stanieria cyanosphaera
4 reactions and 2 genes.

reaction | equation | compartment | EC | gene rule | PMID
pyruvate:thiamin diphosphate acetaldehydetransferase (decarboxylating) | H+ + Pyruvate + TPP → CO2 + 2-Hydroxyethyl-ThPP | cytosol | 2.2.1.6, 4.1.3.18 | NC_019748_1_4818398_4820080 or NC_019748_1_751709_750123 | -
rxn00544 | TPP + Acetaldehyde ⇌ 2-Hydroxyethyl-ThPP | cytosol | 4.1.1.1 | - | -
pyruvate carboxy-lyase (acetaldehyde-forming) | H+ + Pyruvate → CO2 + Acetaldehyde | cytosol | 4.1.1.1 | - | -
4-Methyl-2-oxopentanoate decarboxylase | H+ + 4MOP → CO2 + 3-Methylbutanal | cytosol | 4.1.1.1 | - | -